One subsystem of Path2Models BMID000000140651, a genome-scale metabolic model of Mycoplasma crocodyli (strain ATCC 51981 / MP145): 1 reaction and 1 gene.
The model assigns no subsystems; reactions are grouped by the KEGG pathway of their KEGG reaction, so a group may be only a fragment of its pathway. Arrows are two-way because the pipeline did not curate directions.

1. R05551, EC 3.5.1.4, 3.5.1.49
   H2O + acrylamide ⇌ acrylate + NH4(+)  (intracellular)
   Genes: MetaCyc_GI47_23_MONOMER
   KEGG R05551

Subsystem: Styrene degradation